One subsystem of SRR9220484.asm1 (Gibbons-Lab/2021_microbiome_course_data), a genome-scale metabolic model of an organism or community that the file does not name: 5 reactions and 15 genes.
The model file names no subsystems; reactions are grouped by the subsystem or pathway that their identifiers have in BiGG, VMH, KEGG or MetaCyc, so a group may be only a fragment of its pathway.

1. CELLBpts_2
   Cellobiose [extracellular space] + 2 H+ [cytosol] + Phosphoenolpyruvate [cytosol] → Cellobiose 6 phosphate C12H21O14P [cytosol] + Pyruvate [cytosol]
   Genes: k141_47_150 or (k141_47_149 and k141_47_150) or (k141_147_161 and k141_147_162 and k141_47_151) or (k141_147_161 and k141_147_163 and k141_47_150)

2. DACHpts
   Diacetylchitobiose [extracellular space] + Phosphoenolpyruvate [cytosol] → Diacetylchitobiose-6-phosphate [cytosol] + Pyruvate [cytosol]
   Genes: k141_147_162 and k141_147_163 and k141_47_149

3. GLCADpts
   Alpha D-glucose [extracellular space] + Phosphoenolpyruvate [cytosol] → Alpha-D-glucose 6 phosphate [cytosol] + Pyruvate [cytosol]
   Genes: k141_137_51 or k141_75_26 or (k141_104_144 and k141_47_95) or (k141_104_144 and k141_75_26)

4. D-sorbitol transport via PEP:Pyr PTS
   Phosphoenolpyruvate [cytosol] + D-Sorbitol [extracellular space] → Pyruvate [cytosol] + D-Sorbitol 6-phosphate [cytosol]
   Genes: k141_104_143 or (k141_30_44 and k141_30_45) or (k141_30_43 and k141_30_44 and k141_30_45)
   MetaNetX MNXR104290

5. TGTpts
   Phosphoenolpyruvate [cytosol] + Tagatose [extracellular space] → Pyruvate [cytosol] + D-Tagatose 6-phosphate [cytosol]
   Genes: k141_128_118

Genes: k141_47_150, k141_47_149, k141_147_161, k141_147_162, k141_47_151, k141_147_163, k141_137_51, k141_75_26, k141_104_144, k141_47_95, k141_104_143, k141_30_44, k141_30_45, k141_30_43, k141_128_118

Subsystem: PEP-dependent transporter